Fructose and mannose metabolism - Enterobacter cloacae subsp. cloacae ATCC 13047
KEGG pathway enc00051
Organism: Enterobacter cloacae subsp. cloacae ATCC 13047 (Prokaryotes > Bacteria > Enterobacteria > Enterobacter)
Derived from the reference map by orthology, which does not show that the pathway is active here.
Class: Metabolism > Carbohydrate metabolism

[GDP-Man biosynthesis, Fru-6P => GDP-Man (module M01000, complete in this genome)]
(1) D-Fructose 6-phosphate <=> D-Mannose 6-phosphate. D-Mannose 6-phosphate <=> D-Fructose 6-phosphate (R00772, EC 5.3.1.8). Catalysed by mannose-6-phosphate isomerase: ECL_02275.
(2) D-Mannose 6-phosphate <=> D-Mannose 1-phosphate (R01818, EC 5.4.2.8). Catalysed by phosphomannomutase: ECL_03371.
(3) D-Mannose 1-phosphate => GDP-mannose. GTP + D-Mannose 1-phosphate <=> Diphosphate + GDP-mannose (R00885, EC 2.7.7.13). Catalysed by mannose-1-phosphate guanylyltransferase: manB (ECL_03372).

[GDP-L-Fuc biosynthesis, GDP-Man => GDP-L-Fuc (module M01016, complete in this genome)]
(1) GDP-mannose => GDP-4-dehydro-6-deoxy-D-mannose. GDP-mannose <=> GDP-4-dehydro-6-deoxy-D-mannose + H2O (R00888, EC 4.2.1.47). Catalysed by GDPmannose 4,6-dehydratase: gmd (ECL_03376).
(2) GDP-4-dehydro-6-deoxy-D-mannose => GDP-L-fucose. GDP-L-fucose + NADP+ <=> GDP-4-dehydro-6-deoxy-D-mannose + NADPH + H+ (R05692, EC 1.1.1.271). Catalysed by GDP-L-fucose synthase: fcl (ECL_03375).

[Further reactions]
- D-Fructose => D-Fructose 6-phosphate. ATP + D-Fructose <=> ADP + D-Fructose 6-phosphate (R00760, EC 2.7.1.4). Catalysed by fructokinase: ECL_01151, ECL_01929.
- D-Fructose 6-phosphate => D-Fructose 1,6-bisphosphate. ATP + D-Fructose 6-phosphate <=> ADP + D-Fructose 1,6-bisphosphate (R00756, EC 2.7.1.11). Catalysed by 6-phosphofructokinase 1: ECL_05061; 6-phosphofructokinase 2: ECL_02424.
- D-Fructose 1,6-bisphosphate => D-Fructose 6-phosphate. D-Fructose 1,6-bisphosphate + H2O <=> D-Fructose 6-phosphate + Orthophosphate (R00762, EC 3.1.3.11). Catalysed by fructose-1,6-bisphosphatase II: ECL_05052; fructose-1,6-bisphosphatase I: ECL_00637.
- D-Fructose 1,6-bisphosphate <=> D-Glyceraldehyde 3-phosphate. D-Fructose 1,6-bisphosphate <=> Glycerone phosphate + D-Glyceraldehyde 3-phosphate (R01068, EC 4.1.2.13). Catalysed by fructose-bisphosphate aldolase, class II: ECL_00340, ECL_04245; fructose-bisphosphate aldolase, class I: ECL_03410.
- D-Glyceraldehyde 3-phosphate <=> Glycerone phosphate (R01015, EC 5.3.1.1). Catalysed by triosephosphate isomerase (TIM): ECL_05057.
- D-Fructose 1-phosphate <=> Glycerone phosphate + D-Glyceraldehyde (R02568, EC 4.1.2.13). Catalysed by fructose-bisphosphate aldolase, class II: ECL_00340, ECL_04245; fructose-bisphosphate aldolase, class I: ECL_03410.
- D-Fructose 1-phosphate => D-Fructose 1,6-bisphosphate. ATP + D-Fructose 1-phosphate <=> ADP + D-Fructose 1,6-bisphosphate (R13203, EC 2.7.1.56). Catalysed by 1-phosphofructokinase: ECL_03471, ECL_03472.
- D-Fructose => D-Fructose 1-phosphate. Protein N(pi)-phospho-L-histidine + D-Fructose <=> Protein histidine + D-Fructose 1-phosphate (R03232, EC 2.7.1.202). Catalysed by fructose PTS system EIIBC or EIIC component: ECL_03470.
- D-Mannose => D-Mannose 6-phosphate. Protein N(pi)-phospho-L-histidine + D-Mannose <=> Protein histidine + D-Mannose 6-phosphate (R02630, EC 2.7.1.191). Catalysed by mannose PTS system EIIAB component: ECL_01487; mannose PTS system EIIC component: ECL_01486; mannose PTS system EIID component: ECL_01485.
- 2-(alpha-D-Mannosyl)-3-phosphoglycerate => 2-O-(alpha-D-Mannosyl)-D-glycerate. 2-(alpha-D-Mannosyl)-3-phosphoglycerate + H2O <=> 2-O-(alpha-D-Mannosyl)-D-glycerate + Orthophosphate (R05790, EC 3.1.3.70). Catalysed by mannosyl-3-phosphoglycerate phosphatase: ECL_03236.
- L-Rhamnose <=> L-Rhamnulose (R02437, EC 5.3.1.14). Catalysed by L-rhamnose isomerase: ECL_05073.
- L-Rhamnulose => L-Rhamnulose 1-phosphate. ATP + L-Rhamnulose <=> ADP + L-Rhamnulose 1-phosphate (R03014, EC 2.7.1.5). Catalysed by rhamnulokinase: ECL_05072.
- L-Rhamnulose 1-phosphate => (S)-Lactaldehyde + Glycerone phosphate. L-Rhamnulose 1-phosphate <=> Glycerone phosphate + (S)-Lactaldehyde (R02263, EC 4.1.2.19). Catalysed by rhamnulose-1-phosphate aldolase: ECL_05074.
- alpha-D-Glucose <=> D-Fructose (R00878, EC 5.3.1.5). Catalysed by xylose isomerase: ECL_00201.
- D-Sorbitol => Sorbitol 6-phosphate. Protein N(pi)-phospho-L-histidine + D-Sorbitol <=> Protein histidine + Sorbitol 6-phosphate (R05820, EC 2.7.1.198). Catalysed by glucitol/sorbitol PTS system EIIA component: ECL_04041; glucitol/sorbitol PTS system EIIB component: ECL_04040; glucitol/sorbitol PTS system EIIC component: ECL_04039.
- Sorbitol 6-phosphate <=> D-Fructose 6-phosphate. Sorbitol 6-phosphate + NAD+ <=> D-Fructose 6-phosphate + NADH + H+ (R07133, EC 1.1.1.140). Catalysed by sorbitol-6-phosphate 2-dehydrogenase: ECL_04042.
- D-Mannitol 1-phosphate <=> D-Fructose 6-phosphate. D-Mannitol 1-phosphate + NAD+ <=> D-Fructose 6-phosphate + NADH + H+ (R00758, EC 1.1.1.17). Catalysed by mannitol-1-phosphate 5-dehydrogenase: ECL_00169.
- D-Mannitol 1-phosphate <=> Mannitol. D-Mannitol 1-phosphate + H2O <=> Mannitol + Orthophosphate (R02167, EC 3.1.3.22). Catalysed by mannitol-1-/sugar-/sorbitol-6-phosphatase: ECL_03637; mannitol-1-/sugar-/sorbitol-6-/2-deoxyglucose-6-phosphatase: ECL_02428.
- Mannitol => D-Mannitol 1-phosphate. Protein N(pi)-phospho-L-histidine + Mannitol <=> Protein histidine + D-Mannitol 1-phosphate (R02704, EC 2.7.1.197). Catalysed by mannitol PTS system EIICBA or EIICB component: ECL_00170.

[Modules complete in this genome]
- GDP-L-Fuc biosynthesis, GDP-Man => GDP-L-Fuc (M01016)
- GDP-Man biosynthesis, Fru-6P => GDP-Man (M01000)
